v4.1.2 (Halion1/dFBA-Y.lipo): Purine metabolism
Organism: Yarrowia lipolytica
85 reactions and 52 genes.

1. 3',5'-cyclic-nucleotide phosphodiesterase, EC 3.1.4.53
   3',5'-cyclic dAMP + H2O -> dAMP + H+  (cytoplasm)
   Genes: YALI0A08041g
   Note: Reaction included due to orthology with S. cerevisiae gene, added by getModelFromHomology

2. 3',5'-cyclic-nucleotide phosphodiesterase, EC 3.1.4.53
   3',5'-cyclic IMP + H2O -> H+ + IMP  (cytoplasm)
   Genes: YALI0A08041g
   Note: Reaction included due to orthology with S. cerevisiae gene, added by getModelFromHomology

3. 5'-nucleotidase (IMP), EC 3.1.3.99
   H2O + IMP -> inosine + phosphate  (cytoplasm)
   Genes: YALI0E11913g
   Evidence: PMID 12735798
   Note: Reaction included due to orthology and bidirectional BLAST with S. cerevisiae gene, added by getModelFromHomology

4. inosine phosphorylase, EC 2.4.2.1
   inosine + phosphate <-> alpha-D-ribose 1-phosphate + hypoxanthine  (cytoplasm)
   Genes: YALI0F30129g
   Evidence: PMID 23670538
   Note: Reaction included due to orthology and bidirectional BLAST with S. cerevisiae gene, added by getModelFromHomology

5. phosphopentomutase, EC 5.4.2.2, 5.4.2.7
   alpha-D-ribose 1-phosphate <-> ribose-5-phosphate  (cytoplasm)
   Genes: YALI0E02090g or YALI0E02244g
   Note: Reaction included due to orthology and bidirectional BLAST with S. cerevisiae gene, added by getModelFromHomology

6. phosphoribosylpyrophosphate synthetase, EC 2.7.6.1
   ATP + ribose-5-phosphate -> AMP + H+ + PRPP  (cytoplasm)
   Genes: (YALI0E32351g and YALI0B00836g) or (YALI0F25047g and YALI0B13552g)
   Evidence: PMID 10212224
   Note: Reaction included due to orthology and bidirectional BLAST with S. cerevisiae gene, added by getModelFromHomology, manual curated grRules

7. adenine phosphoribosyltransferase, EC 2.4.2.7
   adenine + PRPP -> AMP + diphosphate  (cytoplasm)
   Genes: YALI0D05797g
   Evidence: PMID 9864350
   Note: Reaction included due to orthology with S. cerevisiae gene, added by getModelFromHomology

8. guanine phosphoribosyltransferase, EC 2.4.2.8
   guanine + PRPP -> diphosphate + GMP  (cytoplasm)
   Genes: YALI0E16753g
   Note: Reaction included due to orthology and bidirectional BLAST with S. cerevisiae gene, added by getModelFromHomology

9. guanylate kinase, EC 2.7.4.8
   ATP + GMP -> ADP + GDP  (cytoplasm)
   Genes: YALI0C16434g
   Note: Reaction included due to orthology with S. cerevisiae gene, added by getModelFromHomology

10. guanylate kinase (GMP:dATP), EC 2.7.4.8
   dATP + GMP <-> dADP + GDP  (cytoplasm)
   Genes: YALI0C16434g
   Note: Reaction included due to orthology with S. cerevisiae gene, added by getModelFromHomology

11. nucleoside diphosphate kinase, EC 2.7.4.6
   ATP + dADP -> ADP + dATP  (cytoplasm)
   Genes: YALI0F09229g
   Note: Reaction included due to orthology with S. cerevisiae gene, added by getModelFromHomology

12. hypoxanthine phosphoribosyltransferase (Hypoxanthine), EC 2.4.2.8
   hypoxanthine + PRPP -> diphosphate + IMP  (cytoplasm)
   Genes: YALI0E16753g
   Note: Reaction included due to orthology and bidirectional BLAST with S. cerevisiae gene, added by getModelFromHomology

13. adenylosuccinate synthase, EC 6.3.4.4
   GTP + IMP + L-aspartate -> adenylo-succinate + GDP + 2 H+ + phosphate  (cytoplasm)
   Genes: YALI0E28963g
   Note: Reaction included due to orthology and bidirectional BLAST with S. cerevisiae gene, added by getModelFromHomology

14. adenylosuccinate lyase, EC 4.3.2.2
   adenylo-succinate <-> AMP + fumarate  (cytoplasm)
   Genes: YALI0B17402g
   Note: Reaction included due to orthology and bidirectional BLAST with S. cerevisiae gene, added by getModelFromHomology

15. IMP dehydrogenase, EC 1.1.1.205
   H2O + IMP + NAD -> H+ + NADH + xanthosine-5-phosphate  (cytoplasm)
   Genes: YALI0D21530g
   Evidence: PMID 11003640
   Note: Reaction included due to orthology and bidirectional BLAST with S. cerevisiae gene, added by getModelFromHomology

16. GMP synthase, EC 6.3.5.2
   ATP + H2O + L-glutamine + xanthosine-5-phosphate -> AMP + diphosphate + GMP + 2 H+ + L-glutamate  (cytoplasm)
   Genes: YALI0B16104g
   Note: Reaction included due to orthology and bidirectional BLAST with S. cerevisiae gene, added by getModelFromHomology

17. inosine monophosphate cyclohydrolase, EC 2.1.2.3, 3.5.4.10
   phosphoribosyl-formamido-carboxamide <-> H2O + IMP  (cytoplasm)
   Genes: YALI0D24409g
   Note: Reaction included due to orthology and bidirectional BLAST with S. cerevisiae gene, added by getModelFromHomology

18. phosphoribosylpyrophosphate amidotransferase, EC 2.4.2.14
   H2O + L-glutamine + PRPP -> 5-phosphoribosylamine + diphosphate + L-glutamate  (cytoplasm)
   Genes: YALI0B15304g
   Note: Reaction included due to orthology and bidirectional BLAST with S. cerevisiae gene, added by getModelFromHomology

19. phosphoribosylglycinamidine synthetase, EC 6.3.3.1, 6.3.4.13
   5-phosphoribosylamine + ATP + L-glycine -> 5-phospho-ribosyl-glycineamide + ADP + H+ + phosphate  (cytoplasm)
   Genes: YALI0F21010g
   Note: Reaction included due to orthology and bidirectional BLAST with S. cerevisiae gene, added by getModelFromHomology

20. glycinamide ribotide transformylase, EC 2.1.2.2
   10-formyl-THF + 5-phospho-ribosyl-glycineamide -> 5'-phosphoribosyl-N-formylglycineamide + H+ + THF  (cytoplasm)
   Genes: YALI0D03069g
   Note: Reaction included due to orthology and bidirectional BLAST with S. cerevisiae gene, added by getModelFromHomology

21. 5'-phosphoribosylformyl glycinamidine synthetase, EC 6.3.5.3
   5'-phosphoribosyl-N-formylglycineamide + ATP + H2O + L-glutamine -> 5'-phosphoribosyl-N-formylglycineamidine + ADP + H+ + L-glutamate + phosphate  (cytoplasm)
   Genes: YALI0F30019g
   Note: Reaction included due to orthology and bidirectional BLAST with S. cerevisiae gene, added by getModelFromHomology

22. phopshoribosylaminoimidazole synthetase, EC 6.3.3.1, 6.3.4.13
   5'-phosphoribosyl-N-formylglycineamidine + ATP -> 5'-phosphoribosyl-5-aminoimidazole + ADP + 2 H+ + phosphate  (cytoplasm)
   Genes: YALI0F21010g
   Note: Reaction included due to orthology and bidirectional BLAST with S. cerevisiae gene, added by getModelFromHomology

23. phosphoribosylaminoimidazole-carboxylase, EC 4.1.1.21
   5'-phosphoribosyl-5-aminoimidazole + ATP + carbon dioxide + H2O -> ADP + H+ + phosphate + phosphoribosyl-carboxy-aminoimidazole  (cytoplasm)
   Genes: YALI0B23188g
   Note: Reaction included due to orthology and bidirectional BLAST with S. cerevisiae gene, added by getModelFromHomology

24. phosphoribosyl amino imidazolesuccinocarbozamide synthetase, EC 6.3.2.6
   ATP + L-aspartate + phosphoribosyl-carboxy-aminoimidazole -> 5'-phosphoribosyl-4-(N-succinocarboxamide)-5-aminoimidazole + ADP + H+ + phosphate  (cytoplasm)
   Genes: YALI0E33033g
   Note: Reaction included due to orthology and bidirectional BLAST with S. cerevisiae gene, added by getModelFromHomology

25. adenylosuccinate lyase (AICAR), EC 4.3.2.2
   5'-phosphoribosyl-4-(N-succinocarboxamide)-5-aminoimidazole -> AICAR + fumarate  (cytoplasm)
   Genes: YALI0B17402g
   Note: Reaction included due to orthology and bidirectional BLAST with S. cerevisiae gene, added by getModelFromHomology

26. phosphoribosylaminoimidazolecarboxamide formyltransferase, EC 2.1.2.3, 3.5.4.10
   10-formyl-THF + AICAR <-> phosphoribosyl-formamido-carboxamide + THF  (cytoplasm)
   Genes: YALI0D24409g
   Note: Reaction included due to orthology and bidirectional BLAST with S. cerevisiae gene, added by getModelFromHomology

27. glycinamide ribonucleotide transformylase, EC 2.1.2.-
   5-phospho-ribosyl-glycineamide + ATP + formate -> 5'-phosphoribosyl-N-formylglycineamide + ADP + phosphate  (cytoplasm)
   Genes: YALI0B23188g
   Note: Reaction curated by previous model reconstruction (iNL895, iYL619_PCP, etc.)

28. guanosine phosphorylase, EC 2.4.2.1
   guanosine + phosphate <-> alpha-D-ribose 1-phosphate + guanine  (cytoplasm)
   Genes: YALI0F30129g
   Evidence: PMID 23670538
   Note: Reaction included due to orthology and bidirectional BLAST with S. cerevisiae gene, added by getModelFromHomology

29. guanine deaminase, EC 3.5.4.3
   guanine + H+ + H2O -> 9H-xanthine + ammonium  (cytoplasm)
   Genes: YALI0E25740g
   Evidence: PMID 15565584
   Note: Reaction included due to orthology and bidirectional BLAST with S. cerevisiae gene, added by getModelFromHomology

30. xanthine dehydrogenase, EC 1.17.1.4
   9H-xanthine + H2O + NAD -> H+ + NADH + urate  (cytoplasm)
   Genes: YALI0A06974g
   Note: Manual curation from iYali4

31. urate oxidase, EC 1.7.3.3
   H2O + oxygen + urate -> hydrogen peroxide + 5-hydroxyisourate  (cytoplasm)
   Genes: YALI0F09251g
   Note: Manual curation from iYali4

32. hydroxyisourate hydrolase, EC 3.5.2.17
   H2O + 5-hydroxyisourate -> OHCU  (cytoplasm)
   Genes: YALI0F22605g
   Note: Manual curation from iYali4

33. OHCU decarboxylase, EC 4.1.1.97
   OHCU <-> allantoin + carbon dioxide  (cytoplasm)
   Genes: YALI0A01111g
   Note: Manual curation from iYali4

34. allantoinase, reaction, EC 3.5.2.5
   allantoin + H2O <-> allantoate + H+  (cytoplasm)
   Genes: YALI0F23243g
   Evidence: PMID 4604238
   Note: Reaction included due to orthology and bidirectional BLAST with S. cerevisiae gene, added by getModelFromHomology

35. allantoate amidinohydrolase, EC 3.5.3.4
   allantoate + H2O <-> urea + ureidoglycolic acid  (cytoplasm)
   Genes: YALI0D18337g
   Evidence: PMID 4604238
   Note: Reaction included due to orthology and bidirectional BLAST with S. cerevisiae gene, added by getModelFromHomology

36. ureidoglycolate hydrolase, EC 4.3.2.3
   2 H+ + H2O + ureidoglycolic acid -> 2 ammonium + carbon dioxide + glyoxylate  (cytoplasm)
   Genes: YALI0F06710g
   Evidence: PMID 1776360
   Note: Reaction included due to orthology with S. cerevisiae gene, added by getModelFromHomology

37. 3',5'-cyclic-nucleotide phosphodiesterase, EC 3.1.4.53
   3',5'-cyclic CMP + H2O -> CMP + H+  (cytoplasm)
   Genes: YALI0A08041g
   Note: Reaction included due to orthology with S. cerevisiae gene, added by getModelFromHomology

38. adenosine kinase, EC 2.7.1.20
   adenosine + ATP -> ADP + AMP + H+  (cytoplasm)
   Genes: YALI0F23463g
   Note: Reaction included due to orthology and bidirectional BLAST with S. cerevisiae gene, added by getModelFromHomology

39. adenosine monophosphate deaminase, EC 3.5.4.6
   AMP + H+ + H2O -> ammonium + IMP  (cytoplasm)
   Genes: YALI0E11495g
   Note: Reaction included due to orthology and bidirectional BLAST with S. cerevisiae gene, added by getModelFromHomology

40. adenylate cyclase, EC 4.6.1.1
   ATP -> 3',5'-cyclic AMP + diphosphate  (cytoplasm)
   Genes: YALI0B18759g
   Note: Reaction included due to orthology with S. cerevisiae gene, added by getModelFromHomology

41. 3',5'-cyclic-nucleotide phosphodiesterase, EC 3.1.4.17, 3.1.4.53
   3',5'-cyclic AMP + H2O -> AMP + H+  (cytoplasm)
   Genes: YALI0A08041g or YALI0E32527g
   Note: Reaction included due to orthology with S. cerevisiae gene, added by getModelFromHomology

42. adenylate kinase, EC 2.7.4.3
   AMP + ATP -> 2 ADP  (cytoplasm)
   Genes: YALI0B00704g
   Note: Reaction included due to bidirectional BLAST with S. cerevisiae gene, added by getModelFromHomology

43. adenylate kinase, EC 2.7.4.10
   AMP + ATP -> 2 ADP  (mitochondrion)
   Genes: YALI0F26521g
   Note: Reaction included due to orthology and bidirectional BLAST with S. cerevisiae gene, added by getModelFromHomology

44. adenylate kinase (GTP), EC 2.7.4.10
   AMP + GTP <-> ADP + GDP  (mitochondrion)
   Genes: YALI0F26521g
   Note: Reaction included due to orthology and bidirectional BLAST with S. cerevisiae gene, added by getModelFromHomology

45. ATP adenylyltransferase, EC 2.7.7.5, 2.7.7.53
   ADP + ATP + H+ -> P(1),P(4)-bis(5'-adenosyl) tetraphosphate + phosphate  (cytoplasm)
   Genes: YALI0F30349g
   Note: Reaction included due to orthology with S. cerevisiae gene, added by getModelFromHomology

46. Ap4A hydrolase, EC 3.6.1.29
   H2O + P(1),P(4)-bis(5'-adenosyl) tetraphosphate <-> 2 ADP + 2 H+  (cytoplasm)
   Genes: YALI0E32736g
   Note: Reaction curated in iYali4.0

47. ATPase, cytosolic, EC 3.6.1.5, 3.6.3.6
   ATP [cytoplasm] + H2O [cytoplasm] -> ADP [cytoplasm] + H+ [extracellular] + phosphate [cytoplasm]
   Genes: YALI0B22066g
   Evidence: PMID 10409709
   Note: Reaction included due to orthology and bidirectional BLAST with S. cerevisiae gene, added by getModelFromHomology, manual curated grRules

48. nucleoside diphosphatase, EC 3.6.1.5
   ADP + H2O -> AMP + H+ + phosphate  (cytoplasm)
   Genes: YALI0C19712g
   Evidence: PMID 10409709
   Note: Reaction included due to orthology and bidirectional BLAST with S. cerevisiae gene, added by getModelFromHomology

49. nucleoside diphosphatase, EC 3.6.1.5
   GDP + H2O -> GMP + H+ + phosphate  (cytoplasm)
   Genes: YALI0C19712g
   Evidence: PMID 10409709
   Note: Reaction included due to orthology and bidirectional BLAST with S. cerevisiae gene, added by getModelFromHomology

50. nucleoside diphosphatase, EC 3.6.1.5
   H2O + UDP -> H+ + phosphate + UMP  (cytoplasm)
   Genes: YALI0C19712g
   Evidence: PMID 10409709
   Note: Reaction included due to orthology and bidirectional BLAST with S. cerevisiae gene, added by getModelFromHomology

51. nucleoside diphosphate kinase, EC 2.7.4.6
   ATP + dTDP -> ADP + dTTP  (cytoplasm)
   Genes: YALI0F09229g
   Note: Reaction included due to orthology with S. cerevisiae gene, added by getModelFromHomology

52. nucleoside diphosphate kinase, EC 2.7.4.6
   ATP + GDP -> ADP + GTP  (cytoplasm)
   Genes: YALI0F09229g
   Note: Reaction included due to orthology with S. cerevisiae gene, added by getModelFromHomology

53. nucleoside diphosphate kinase, EC 2.7.4.6
   ATP + dIDP <-> ADP + dITP  (cytoplasm)
   Genes: YALI0F09229g
   Note: Reaction included due to orthology with S. cerevisiae gene, added by getModelFromHomology

54. 2'-Deoxyinosine-5'-triphosphate pyrophosphohydrolase, EC 3.6.1.19
   dITP + H2O -> diphosphate + H+ + 2'-deoxyinosine-5-phosphate  (cytoplasm)
   Genes: YALI0B22924g
   Note: Reaction included from KEGG

55. nucleoside diphosphate kinase, EC 2.7.4.6
   ATP + dUDP <-> ADP + dUTP  (cytoplasm)
   Genes: YALI0F09229g
   Note: Reaction included due to orthology with S. cerevisiae gene, added by getModelFromHomology

56. nucleoside triphosphatase, EC 3.6.1.5
   GTP + H2O -> GDP + H+ + phosphate  (cytoplasm)
   Genes: YALI0C19712g
   Evidence: PMID 10409709
   Note: Reaction included due to orthology and bidirectional BLAST with S. cerevisiae gene, added by getModelFromHomology

57. nucleoside-diphosphate kinase (ATP:UDP), EC 2.7.4.6
   ATP + UDP -> ADP + UTP  (cytoplasm)
   Genes: YALI0F09229g
   Note: Reaction included due to orthology with S. cerevisiae gene, added by getModelFromHomology

58. nucleoside triphosphatase, EC 3.6.1.5
   H2O + UTP -> H+ + phosphate + UDP  (cytoplasm)
   Genes: YALI0C19712g
   Evidence: PMID 10409709
   Note: Reaction included due to orthology and bidirectional BLAST with S. cerevisiae gene, added by getModelFromHomology

59. phosphoglucomutase, EC 5.4.2.2
   D-glucose 6-phosphate <-> D-glucose 1-phosphate  (cytoplasm)
   Genes: YALI0E02090g
   Evidence: PMID 18042468, 8119301
   Note: Reaction included due to orthology and bidirectional BLAST with S. cerevisiae gene, added by getModelFromHomology

60. purine-nucleoside phosphorylase, EC 2.4.2.1, 2.4.2.28, 3.2.2.3
   nicotinamide ribose + phosphate -> alpha-D-ribose 1-phosphate + H+ + nicotinamide  (cytoplasm)
   Genes: YALI0F03597g and YALI0B13420g and YALI0F30129g
   Evidence: PMID 17482543
   Note: Reaction included due to orthology and bidirectional BLAST with S. cerevisiae gene, added by getModelFromHomology

61. guanosine phosphorylase, EC 2.4.2.1
   guanosine + phosphate <-> alpha-D-ribose 1-phosphate + guanine  (mitochondrion)
   Genes: YALI0F30129g
   Evidence: PMID 23670538
   Note: Reaction included due to orthology and bidirectional BLAST with S. cerevisiae gene, added by getModelFromHomology

62. pyruvate kinase, EC 2.7.1.40
   ADP + H+ + phosphoenolpyruvate -> ATP + pyruvate  (cytoplasm)
   Genes: YALI0F09185g
   Evidence: PMID 6185493
   Note: Reaction included due to orthology and bidirectional BLAST with S. cerevisiae gene, added by getModelFromHomology

63. ribonucleotide reductase, EC 1.17.4.1
   ADP + TRX1 -> dADP + H2O + TRX1 disulphide  (cytoplasm)
   Genes: YALI0B03630g or YALI0D03333g or YALI0F31735g

64. ribonucleotide reductase, EC 1.17.4.1
   ADP + TRX1 -> dADP + H2O + TRX1 disulphide  (nucleus)
   Genes: YALI0B03630g or YALI0D03333g or YALI0F31735g

65. ribonucleotide reductase, EC 1.17.4.1
   CDP + TRX1 -> dCDP + H2O + TRX1 disulphide  (nucleus)
   Genes: YALI0B03630g or YALI0D03333g or YALI0F31735g

66. ribonucleotide reductase, EC 1.17.4.1
   GDP + TRX1 -> dGDP + H2O + TRX1 disulphide  (cytoplasm)
   Genes: YALI0B03630g or YALI0D03333g or YALI0F31735g

67. deoxyguanylate kinase (dGMP:ATP), EC 2.7.4.8
   ATP + dGMP <-> ADP + dGDP  (cytoplasm)
   Genes: YALI0C16434g
   Note: Reaction included due to orthology with S. cerevisiae gene, added by getModelFromHomology

68. nucleoside diphosphate kinase, EC 2.7.4.6
   ATP + dGDP -> ADP + dGTP  (cytoplasm)
   Genes: YALI0F09229g
   Note: Reaction included due to orthology with S. cerevisiae gene, added by getModelFromHomology

69. 2'-Deoxyguanosine 5'-triphosphate diphosphohydrolase, EC 3.6.1.19
   dGTP + H2O -> dGMP + diphosphate + H+  (cytoplasm)
   Genes: YALI0B22924g
   Note: Reaction included from KEGG

70. ribonucleotide reductase, EC 1.17.4.1
   GDP + TRX1 -> dGDP + H2O + TRX1 disulphide  (nucleus)
   Genes: YALI0B03630g or YALI0D03333g or YALI0F31735g

71. sulfate adenylyltransferase, EC 2.7.7.4
   ATP + H+ + sulphate -> 5'-adenylyl sulfate + diphosphate  (cytoplasm)
   Genes: YALI0B08184g
   Evidence: PMID 197388
   Note: Reaction included due to orthology and bidirectional BLAST with S. cerevisiae gene, added by getModelFromHomology

72. adenylyl-sulfate kinase, EC 2.7.1.25
   5'-adenylyl sulfate + ATP -> 3'-phospho-5'-adenylyl sulfate + ADP + H+  (cytoplasm)
   Genes: YALI0E00418g
   Evidence: PMID 1654509
   Note: Reaction included due to orthology with S. cerevisiae gene, added by getModelFromHomology

73. ADP-ribose ribophosphohydrolase, EC 3.6.1.13
   H2O + ADP-ribose -> AMP + 2 H+ + ribose-5-phosphate  (cytoplasm)
   Genes: YALI0F26125g
   Note: Reaction curated by previous model reconstruction (iNL895, iYL619_PCP, etc.)

74. GTP diphosphohydrolase (diphosphate-forming);, EC 3.6.1.19
   GTP + H2O -> diphosphate + GMP + H+  (cytoplasm)
   Genes: YALI0B22924g
   Note: Reaction included from KEGG

75. GTP diphosphate-lyase (cyclizing; 3',5'-cyclic-GMP-forming), EC 4.6.1.1
   GTP + H2O -> 3',5'-cyclic GMP + diphosphate + H+  (cytoplasm)
   Genes: YALI0B18759g
   Note: Reaction included from KEGG

76. 3',5'-cyclic-nucleotide phosphodiesterase, EC 3.1.4.53
   3',5'-cyclic GMP + H2O -> GMP + H+  (cytoplasm)
   Genes: YALI0A08041g
   Note: Reaction included due to orthology with S. cerevisiae gene, added by getModelFromHomology

77. nucleoside diphosphatase, EC 3.6.1.5
   CDP + H2O -> CMP + H+ + phosphate  (cytoplasm)
   Genes: YALI0C19712g
   Note: Reaction included due to orthology and bidirectional BLAST with S. cerevisiae gene, added by getModelFromHomology

78. nucleoside diphosphatase, EC 3.6.1.5
   H2O + IDP -> H+ + IMP + phosphate  (cytoplasm)
   Genes: YALI0C19712g
   Note: Reaction included due to orthology and bidirectional BLAST with S. cerevisiae gene, added by getModelFromHomology

79. nucleoside diphosphate kinase, EC 2.7.4.6
   ATP + CDP -> ADP + CTP  (cytoplasm)
   Genes: YALI0F09229g
   Note: Reaction included due to orthology with S. cerevisiae gene, added by getModelFromHomology

80. nucleoside triphosphatase, EC 3.6.1.5
   CTP + H2O -> CDP + H+ + phosphate  (cytoplasm)
   Genes: YALI0C19712g
   Note: Reaction included due to orthology and bidirectional BLAST with S. cerevisiae gene, added by getModelFromHomology

81. ribonucleotide reductase, EC 1.17.4.1
   CDP + TRX1 -> dCDP + H2O + TRX1 disulphide  (cytoplasm)
   Genes: YALI0B03630g or YALI0D03333g or YALI0F31735g

82. nucleoside diphosphate kinase, EC 2.7.4.6
   ATP + dCDP -> ADP + dCTP  (cytoplasm)
   Genes: YALI0F09229g
   Note: Reaction included due to orthology with S. cerevisiae gene, added by getModelFromHomology

83. nucleoside diphosphate kinase, EC 2.7.4.6
   ATP + IDP -> ADP + ITP  (cytoplasm)
   Genes: YALI0F09229g
   Note: Reaction included due to orthology with S. cerevisiae gene, added by getModelFromHomology

84. nucleoside triphosphatase, EC 3.6.1.5
   H2O + ITP -> H+ + IDP + phosphate  (cytoplasm)
   Genes: YALI0C19712g
   Note: Reaction included due to orthology and bidirectional BLAST with S. cerevisiae gene, added by getModelFromHomology

85. Inosine 5'-triphosphate pyrophosphohydrolase, EC 3.6.1.19
   H2O + ITP -> diphosphate + H+ + IMP  (cytoplasm)
   Genes: YALI0B22924g
   Note: Reaction included from KEGG

Genes: YALI0A08041g, YALI0E32527g, YALI0E11913g, YALI0F30019g, YALI0D05797g, YALI0F23463g, YALI0E11495g, YALI0B18759g, YALI0B00704g, YALI0F26521g, YALI0B17402g, YALI0E28963g, YALI0E00418g, YALI0D18337g, YALI0F23243g, YALI0E32736g, YALI0F30349g, YALI0B22066g, YALI0C16434g, YALI0D03069g, YALI0B16104g, YALI0E25740g, YALI0E16753g, YALI0D21530g, YALI0D24409g, YALI0C19712g, YALI0F09229g, YALI0F21010g, YALI0E02090g, YALI0E02244g, YALI0E33033g, YALI0B23188g, YALI0B15304g, YALI0E32351g, YALI0B00836g, YALI0F25047g, YALI0B13552g, YALI0F03597g, YALI0B13420g, YALI0F30129g, YALI0F09185g, YALI0B03630g, YALI0D03333g, YALI0F31735g, YALI0B08184g, YALI0F06710g, YALI0F26125g, YALI0A06974g, YALI0F09251g, YALI0F22605g, YALI0A01111g, YALI0B22924g